# Glycerophospholipid metabolism - Pseudoalteromonas sp. A25
KEGG pathway psaz00564
Organism: Pseudoalteromonas sp. A25 (Prokaryotes > Bacteria > other Gammaproteobacteria > Pseudoalteromonas)
Derived from the reference map by orthology, which does not show that the pathway is active here.
Class: Metabolism > Lipid metabolism

[Phosphatidylethanolamine (PE) biosynthesis, PA => PS => PE (module M00093, complete in this genome)]
1. Phosphatidate => CDP-diacylglycerol. CTP + Phosphatidate <=> Diphosphate + CDP-diacylglycerol (R01799, EC 2.7.7.41). Catalysed by phosphatidate cytidylyltransferase: cdsA (PA25_22690).
2. CDP-diacylglycerol => Phosphatidylserine. CDP-diacylglycerol + L-Serine <=> CMP + Phosphatidylserine (R01800, EC 2.7.8.8). Catalysed by CDP-diacylglycerol---serine O-phosphatidyltransferase: pssA (PA25_14190).
3. Phosphatidylserine => Phosphatidylethanolamine. Phosphatidylserine <=> Phosphatidylethanolamine + CO2 (R02055, EC 4.1.1.65). Catalysed by phosphatidylserine decarboxylase: psd (PA25_29720).

[Further reactions]
  Phosphatidylcholine => 1-Acyl-sn-glycero-3-phosphocholine. Phosphatidylcholine + H2O <=> 1-Acyl-sn-glycero-3-phosphocholine + Fatty acid (R01315, EC 3.1.1.4). Catalysed by phospholipase A1/A2: PA25_30880.
  Phosphatidylcholine => 2-Acyl-sn-glycero-3-phosphocholine. Phosphatidylcholine + H2O <=> 2-Acyl-sn-glycero-3-phosphocholine + Fatty acid (R01316, EC 3.1.1.32). Catalysed by phospholipase A1/A2: PA25_30880.
  sn-Glycero-3-phosphocholine => sn-Glycerol 3-phosphate + Choline. sn-Glycero-3-phosphocholine + H2O <=> Choline + sn-Glycerol 3-phosphate (R01030, EC 3.1.4.46). Catalysed by glycerophosphoryl diester phosphodiesterase: PA25_23580, PA25_29290.
  sn-Glycerol 3-phosphate <=> Glycerone phosphate. sn-Glycerol 3-phosphate + NAD+ <=> Glycerone phosphate + NADH + H+ (R00842, EC 1.1.1.94). Catalysed by glycerol-3-phosphate dehydrogenase (NAD(P)+): gpsA (PA25_27050).
  1-Acyl-sn-glycerol 3-phosphate => Phosphatidate. Phosphatidate + CoA <=> 1-Acyl-sn-glycerol 3-phosphate + Acyl-CoA (R02241, EC 2.3.1.51). Catalysed by 1-acyl-sn-glycerol-3-phosphate acyltransferase: plsC (PA25_26670).
  sn-Glycerol 3-phosphate <=> Glycerone phosphate. sn-Glycerol 3-phosphate + NADP+ <=> Glycerone phosphate + NADPH + H+ (R00844, EC 1.1.1.94). Catalysed by glycerol-3-phosphate dehydrogenase (NAD(P)+): gpsA.
  sn-Glycerol 3-phosphate => 1-Acyl-sn-glycerol 3-phosphate. sn-Glycerol 3-phosphate + Acyl-CoA <=> 1-Acyl-sn-glycerol 3-phosphate + CoA (R00851, EC 2.3.1.15). Catalysed by glycerol-3-phosphate O-acyltransferase: PA25_30200.
  sn-Glycerol 3-phosphate => 1-Acyl-sn-glycerol 3-phosphate. Acyl phosphate + sn-Glycerol 3-phosphate <=> 1-Acyl-sn-glycerol 3-phosphate + Orthophosphate (R12241, EC 2.3.1.275). Catalysed by acyl phosphate:glycerol-3-phosphate acyltransferase: plsY (PA25_07750).
  Phosphatidylserine => 2-Acyl-sn-glycero-3-phosphoserine. Phosphatidylserine + H2O <=> 2-Acyl-sn-glycero-3-phosphoserine + Fatty acid (R04034, EC 3.1.1.32). Catalysed by phospholipase A1/A2: PA25_30880.
  Phosphatidylethanolamine => 1-Acyl-sn-glycero-3-phosphoethanolamine. Phosphatidylethanolamine + H2O <=> 1-Acyl-sn-glycero-3-phosphoethanolamine + Fatty acid (R02053, EC 3.1.1.4). Catalysed by phospholipase A1/A2: PA25_30880.
  sn-Glycero-3-phosphoethanolamine => Ethanolamine + sn-Glycerol 3-phosphate. sn-Glycero-3-phosphoethanolamine + H2O <=> Ethanolamine + sn-Glycerol 3-phosphate (R01470, EC 3.1.4.46). Catalysed by glycerophosphoryl diester phosphodiesterase: PA25_23580, PA25_29290.
  Phosphatidylethanolamine => 2-Acyl-sn-glycero-3-phosphoethanolamine. Phosphatidylethanolamine + H2O <=> 2-Acyl-sn-glycero-3-phosphoethanolamine + Fatty acid (R02054, EC 3.1.1.32). Catalysed by phospholipase A1/A2: PA25_30880.
  CDP-diacylglycerol => Phosphatidylglycerophosphate. CDP-diacylglycerol + sn-Glycerol 3-phosphate <=> CMP + Phosphatidylglycerophosphate (R01801, EC 2.7.8.5). Catalysed by CDP-diacylglycerol---glycerol-3-phosphate 3-phosphatidyltransferase: pgsA (PA25_20610).
  Phosphatidylglycerophosphate => Phosphatidylglycerol. Phosphatidylglycerophosphate + H2O <=> Phosphatidylglycerol + Orthophosphate (R02029, EC 3.1.3.27). Catalysed by phosphatidylglycerophosphatase A: pgpA (PA25_24180).

[Other genes on the map]
  pldB (PA25_27020): lysophospholipase L2 [K01048; EC 3.1.1.5]

[Modules complete in this genome]
  Phosphatidylethanolamine (PE) biosynthesis, PA => PS => PE (M00093)
